Amino sugar and nucleotide sugar metabolism in Streptococcus pneumoniae (strain 670-6B)
Subsystem of Path2Models BMID000000140300, a genome-scale metabolic model of Streptococcus pneumoniae (strain 670-6B). It holds 33 reactions and 61 genes.
The model assigns no subsystems; reactions are grouped by the KEGG pathway of their KEGG reaction, so a group may be only a fragment of its pathway. Arrows are two-way because the pipeline did not curate directions.

reaction | equation | compartment | EC | gene rule | PMID
UDP-glucose 4-epimerase | UDP-D-glucose(2-) <-> UDP-alpha-D-galactose | intracellular | 5.1.3.2 | SP670_1691 or SP670_1903 or SP670_1942 or MetaCyc_GHX7_1686_MONOMER or MetaCyc_GHX7_1897_MONOMER or MetaCyc_GHX7_1936_MONOMER | -
UDP-glucose:alpha-D-galactose-1-phosphate uridylyltransferase | alpha-D-galactose 1-phosphate(2-) + UDP-D-glucose(2-) <-> alpha-D-glucose 1-phosphate(2-) + UDP-alpha-D-galactose | intracellular | 2.7.7.12 | SP670_1904 or SP670_1927 or MetaCyc_GHX7_1921_MONOMER | -
alpha-D-Glucose 1-phosphate 1,6-phosphomutase | alpha-D-glucose 6-phosphate(2-) <-> alpha-D-glucose 1-phosphate(2-) | intracellular | 5.4.2.10, 5.4.2.2, 5.4.2.5, 5.4.2.6, 5.4.2.8 | SP670_0799 or MetaCyc_GHX7_796_MONOMER | -
UTP:alpha-D-glucose-1-phosphate uridylyltransferase | H(+) + diphosphate(3-) + UDP-D-glucose(2-) <-> H(+) + UTP (3-) + alpha-D-glucose 1-phosphate(2-) | intracellular | 2.7.7.9 | SP670_2232 or MetaCyc_GHX7_2276_MONOMER | -
ATP:alpha-D-glucose-1-phosphate adenylyltransferase | H(+) + ATP + alpha-D-glucose 1-phosphate(2-) <-> diphosphate(3-) + ADP-D-glucose | intracellular | 2.7.7.27 | SP670_1216 or SP670_1217 or MetaCyc_GHX7_1211_MONOMER or MetaCyc_GHX7_1212_MONOMER | -
UTP:N-acetyl-alpha-D-glucosamine-1-phosphate uridylyltransferase | H(+) + diphosphate(3-) + UDP-N-acetyl-alpha-D-glucosamine(2-) <-> H(+) + UTP (3-) + N-acetyl-alpha-D-glucosamine 1-phosphate(2-) | intracellular | 2.7.7.23 | SP670_1332 or MetaCyc_GHX7_1328_MONOMER | -
Acetyl-CoA:D-glucosamine-1-phosphate N-acetyltransferase | H(+) + CoA + N-acetyl-alpha-D-glucosamine 1-phosphate(2-) <-> acetyl-CoA(4-) + alpha-D-glucosamine 1-phosphate(1-) | intracellular | 2.3.1.157 | SP670_1332 or MetaCyc_GHX7_1328_MONOMER | -
acetyl-CoA:D-glucosamine-6-phosphate N-acetyltransferase | H(+) + CoA + N-acetyl-D-glucosamine 6-phosphate <-> acetyl-CoA(4-) + 2-ammonio-2-deoxy-D-glucopyranose 6-phosphate(1-) | intracellular | 2.3.1.4 | SP670_2195 | -
L-glutamine:D-fructose-6-phosphate isomerase (deaminating) | L-glutamine zwitterion + beta-D-fructofuranose 6-phosphate(2-) <-> 2-ammonio-2-deoxy-D-glucopyranose 6-phosphate(1-) + L-glutamate | intracellular | 2.6.1.16 | SP670_0339 or SP670_0882 or MetaCyc_GHX7_341_MONOMER | -
D-glucosamine-6-phosphate aminohydrolase (ketol isomerizing) | H2O + 2-ammonio-2-deoxy-D-glucopyranose 6-phosphate(1-) <-> NH4(+) + beta-D-fructofuranose 6-phosphate(2-) | intracellular | 3.5.99.6 | SP670_0882 or SP670_0339 or MetaCyc_GHX7_878_MONOMER | -
alpha-D-Glucose 6-phosphate ketol-isomerase | beta-D-fructofuranose 6-phosphate(2-) <-> alpha-D-glucose 6-phosphate(2-) | intracellular | 5.3.1.9 | SP670_2211 or MetaCyc_GHX7_2255_MONOMER | -
Protein-N(pai)-phosphohistidine:sugar N(pai)-phosphotransferase | 2 H(+) + alpha-D-glucose 6-phosphate(2-) + Protein histidine <-> D-glucopyranose + Protein N(pi)-phospho-L-histidine | intracellular | 2.7.1.69 | SP670_1566 or SP670_1770 | -
Protein-N(pai)-phosphohistidine:sugar N(pai)-phosphotransferase | 2 H(+) + D-mannopyranose 6-phosphate(2-) + Protein histidine <-> D-mannopyranose + Protein N(pi)-phospho-L-histidine | intracellular | 2.7.1.69 | SP670_0138 or SP670_0139 or SP670_0140 or SP670_0141 or SP670_0354 or SP670_0355 or SP670_0356 | -
Protein-N(pai)-phosphohistidine:sugar N(pai)-phosphotransferase | 2 H(+) + N-acetyl-beta-muramate 6-phosphate + Protein histidine <-> N-acetylmuramate + Protein N(pi)-phospho-L-histidine | intracellular | 2.7.1.69 | SP670_1566 | -
ATP:D-mannose 6-phosphotransferase | H(+) + D-mannopyranose 6-phosphate(2-) + ADP <-> D-mannopyranose + ATP | intracellular | 2.7.1.1, 2.7.1.7 | SP670_0138 or SP670_0139 or SP670_0140 or SP670_0141 or SP670_0354 or SP670_0355 or SP670_0356 | -
ATP:alpha-D-glucose 6-phosphotransferase | H(+) + alpha-D-glucose 6-phosphate(2-) + ADP <-> ATP + alpha-D-glucose | intracellular | 2.7.1.1, 2.7.1.2 | SP670_0727 | -
Polyphosphate:D-glucose 6-phosphotransferase | an oligophosphate + alpha-D-glucose <-> an oligophosphate + alpha-D-glucose 6-phosphate(2-) | intracellular | 2.7.1.63 | SP670_0727 | -
ATP:D-fructose 6-phosphotransferase | H(+) + ADP + beta-D-fructofuranose 6-phosphate(2-) <-> beta-D-fructofuranose + ATP | intracellular | 2.7.1.1, 2.7.1.4 | SP670_1814 | -
D-mannose-6-phosphate aldose-ketose-isomerase | beta-D-fructofuranose 6-phosphate(2-) <-> D-mannopyranose 6-phosphate(2-) | intracellular | 5.3.1.8 | SP670_0786 or MetaCyc_GHX7_784_MONOMER | -
D-mannose 6-phosphate 1,6-phosphomutase | alpha-D-mannose 1-phosphate(2-) <-> D-mannopyranose 6-phosphate(2-) | intracellular | 5.4.2.8 | MetaCyc_GHX7_796_MONOMER | -
N-Acetyl-D-glucosamine-6-phosphate amidohydrolase | H2O + N-acetyl-D-glucosamine 6-phosphate <-> acetate + 2-ammonio-2-deoxy-D-glucopyranose 6-phosphate(1-) | intracellular | 3.5.1.25 | SP670_2195 or MetaCyc_GHX7_2225_MONOMER | -
D-Glucosamine 1-phosphate 1,6-phosphomutase | alpha-D-glucosamine 1-phosphate(1-) <-> 2-ammonio-2-deoxy-D-glucopyranose 6-phosphate(1-) | intracellular | 5.4.2.10, 5.4.2.2 | SP670_1645 or MetaCyc_GHX7_1640_MONOMER | -
UTP:alpha-D-galactose-1-phosphate uridylyltransferase | H(+) + diphosphate(3-) + UDP-alpha-D-galactose <-> H(+) + UTP (3-) + alpha-D-galactose 1-phosphate(2-) | intracellular | 2.7.7.10 | SP670_1904 or SP670_1927 or MetaCyc_GHX7_1898_MONOMER or MetaCyc_GHX7_1921_MONOMER | -
ATP:D-galactose 1-phosphotransferase | H(+) + alpha-D-galactose 1-phosphate(2-) + ADP <-> ATP + D-galactopyranose | intracellular | 2.7.1.6 | SP670_1928 | -
GTP:alpha-D-mannose-1-phosphate guanylyltransferase | H(+) + GTP + alpha-D-mannose 1-phosphate(2-) <-> diphosphate(3-) + GDP-alpha-D-mannose | intracellular | 2.7.7.13 | - | -
Phosphoenolpyruvate:UDP-N-acetyl-D-glucosamine 1-carboxyvinyl-transferase | UDP-N-acetyl-alpha-D-glucosamine(2-) + phosphoenolpyruvate <-> UDP-N-acetyl-3-O-(1-carboxylatovinyl)-alpha-D-glucosamine + phosphate | intracellular | 2.5.1.7 | SP670_1257 or SP670_2044 or MetaCyc_GHX7_1252_MONOMER or MetaCyc_GHX7_2060_MONOMER | -
UDP-N-acetylmuramate:NADP+ oxidoreductase | H(+) + NADH(2-) + UDP-N-acetyl-3-O-(1-carboxylatovinyl)-alpha-D-glucosamine <-> UDP-N-acetyl-alpha-D-muramate + NAD(+) | intracellular | 1.1.1.158 | SP670_0907 | -
UDP-glucose:NAD+ 6-oxidoreductase | H2O + UDP-D-glucose(2-) + 2 NAD(+) <-> 3 H(+) + 2 NADH(2-) + UDP-alpha-D-glucuronate(3-) | intracellular | 1.1.1.22 | SP670_0220 or MetaCyc_GHX7_226_MONOMER | -
UDP-N-acetylmuramate:NADP+ oxidoreductase | H(+) + UDP-N-acetyl-3-O-(1-carboxylatovinyl)-alpha-D-glucosamine + NADPH <-> NADP(+) + UDP-N-acetyl-alpha-D-muramate | intracellular | 1.1.1.158 | SP670_0907 or MetaCyc_GHX7_903_MONOMER | -
N-Acetyl-D-glucosamine 6-phosphate 2-epimerase | N-acetyl-D-glucosamine 6-phosphate <-> N-acetyl-D-mannosamine-6-phosphate | intracellular | 5.1.3.9 | SP670_0946 or SP670_1771 or MetaCyc_GHX7_942_MONOMER or MetaCyc_GHX7_1765_MONOMER | -
ATP:N-acyl-D-mannosamine 6-phosphotransferase | H(+) + N-acetyl-D-mannosamine-6-phosphate + ADP <-> ATP + N-acetyl-alpha-D-mannosamine | intracellular | 2.7.1.59, 2.7.1.60 | MetaCyc_GHX7_725_MONOMER | -
D-Mannitol:NAD+ 2-oxidoreductase | pyruvate + N-acetyl-alpha-D-mannosamine <-> N-acetylneuraminate | intracellular | 4.1.3.3 | SP670_0947 or SP670_1763 | -
chitobiose N-acetylglucosaminohydrolase | N,N'-diacetylchitobiose + H2O <-> 2 N-acetyl-D-glucosamine | intracellular | 3.2.1.52 | SP670_0135 or MetaCyc_GHX7_141_MONOMER | -

Genes: SP670_1566, SP670_1770, SP670_2211, MetaCyc_GHX7_2255_MONOMER, SP670_0799, MetaCyc_GHX7_796_MONOMER, SP670_0727, SP670_2232, MetaCyc_GHX7_2276_MONOMER, SP670_0220, MetaCyc_GHX7_226_MONOMER, SP670_0138, SP670_0139, SP670_0140, SP670_0141, SP670_0354, SP670_0355, SP670_0356, SP670_1814, SP670_0786, MetaCyc_GHX7_784_MONOMER, SP670_1691, SP670_1903, SP670_1942, MetaCyc_GHX7_1686_MONOMER, MetaCyc_GHX7_1897_MONOMER, MetaCyc_GHX7_1936_MONOMER, SP670_1904, SP670_1927, MetaCyc_GHX7_1921_MONOMER, SP670_1928, SP670_0339, SP670_0882, MetaCyc_GHX7_341_MONOMER, SP670_1216, SP670_1217, MetaCyc_GHX7_1211_MONOMER, MetaCyc_GHX7_1212_MONOMER, SP670_1332, MetaCyc_GHX7_1328_MONOMER, MetaCyc_GHX7_878_MONOMER, SP670_2195, MetaCyc_GHX7_2225_MONOMER, SP670_1645, MetaCyc_GHX7_1640_MONOMER, SP670_1257, SP670_2044, MetaCyc_GHX7_1252_MONOMER, MetaCyc_GHX7_2060_MONOMER, SP670_0907, MetaCyc_GHX7_903_MONOMER, SP670_0946, SP670_1771, MetaCyc_GHX7_942_MONOMER, MetaCyc_GHX7_1765_MONOMER, SP670_0135, MetaCyc_GHX7_141_MONOMER, SP670_0947, SP670_1763, MetaCyc_GHX7_1898_MONOMER, MetaCyc_GHX7_725_MONOMER